Listeria monocytogenes ATCC 19117 (complicatedZ/CGP): Thiamine metabolism
Organism: Listeria monocytogenes ATCC 19117
13 reactions and 22 genes.

reaction | equation | compartment | EC | gene rule | PMID
4-amino-5-hydroxymethyl-2-methylpyrimidine synthetase | 5-amino-1-(5-phospho-D-ribosyl)imidazole + H2O => 4-Amino-5-hydroxymethyl-2-methylpyrimidine + glycolaldehyde + 0.5 O2 + phosphate | cytosol | - | - | -
hydroxymethylpyrimidine kinase (ATP) | 4-Amino-5-hydroxymethyl-2-methylpyrimidine + ATP => 4-Amino-2-methyl-5-phosphomethylpyrimidine + ADP + H+ | cytosol | 2.7.1.49 | ATE45_RS04190 | -
phosphomethylpyrimidine kinase | 4-Amino-2-methyl-5-phosphomethylpyrimidine + ATP => 2-Methyl-4-amino-5-hydroxymethylpyrimidine diphosphate + ADP | cytosol | 2.7.4.7 | 882095.3.338_18.peg | -
thiamine-phosphate diphosphorylase | 2-Methyl-4-amino-5-hydroxymethylpyrimidine diphosphate + 4-Methyl-5-(2-phosphoethyl)-thiazole + H+ => Diphosphate + Thiamin monophosphate | cytosol | 2.5.1.3 | ATE45_RS04195 | -
thiamine-phosphate kinase | ATP + Thiamin monophosphate => ADP + Thiamine diphosphate | cytosol | 2.7.4.16 | ATE45_RS02505 or WP_003743309.1 | -
Thiamine-phosphate diphosphorylase | 2-Methyl-4-amino-5-hydroxymethylpyrimidine diphosphate + 4-Methyl-5-[2-(phosphonooxy)ethyl]-1,3-thiazole-2-carboxylate + 2 H+ <=> CO2 + Diphosphate + Thiamin monophosphate | cytosol | - | 882095.3.339_5.peg | -
4-amino-2-methyl-5-phosphomethylpyrimidine synthetase | 5-amino-1-(5-phospho-D-ribosyl)imidazole + H2O + NAD+ => 4-Amino-2-methyl-5-phosphomethylpyrimidine + 2 Formate + 3 H+ + NADH | cytosol | - | - | -
tRNA uracil 4-sulfurtransferase | Adenylyl-[ThiS protein] + S-sulfanylcysteine-[IscS protein] + NADPH <=> AMP + HS-[IscS protein] + NADP+ + Thiocarboxy-[ThiS protein] | cytosol | - | 882095.3.1613_15.peg | -
thiazole phosphate synthesis | ATP + L-cysteine + 1-deoxy-D-xylulose 5-phosphate + L-tyrosine => 4-Hydroxy-benzyl alcohol + 4-Methyl-5-(2-phosphoethyl)-thiazole + L-alanine + AMP + CO2 + H2O + H+ + Diphosphate | cytosol | - | unknown genes and (WP_014929118.1 or ATE45_RS12750 or WP_003725771.1 or WP_003731166.1 or ATE45_RS10080) | -
Thiamin Pyrophosphokinase (Ec 2.7.6.2) | ATP + Thiamin => AMP + H+ + Thiamine diphosphate | cytosol | 2.7.6.2 | ATE45_RS11745 | -
thiamine kinase | ATP + Thiamin => ADP + H+ + Thiamin monophosphate | cytosol | 2.7.1.89 | WP_003734601.1 | -
thiaminase | H2O + Thiamin => 4-Amino-5-hydroxymethyl-2-methylpyrimidine + 4-Methyl-5-(2-hydroxyethyl)-thiazole + H+ | cytosol | 3.5.99.2 | ATE45_RS04180 or (ATE45_RS07405 or ATE45_RS06980 or ATE45_RS01765 or WP_003727073.1 or ATE45_RS14380) | -
hydroxyethylthiazole kinase | 4-Methyl-5-(2-hydroxyethyl)-thiazole + ATP => 4-Methyl-5-(2-phosphoethyl)-thiazole + ADP + H+ | cytosol | 2.7.1.50 | WP_003741399.1 or ATE45_RS04185 | -